Cardiolipin Biosynthesis CL(16:1(9Z)/18:1(11Z)/18:3(6Z,9Z,12Z)/18:3(9Z,12Z,15Z)) (SMP0084173, PW085191)

Organism: Caenorhabditis elegans
Category: Metabolic

Description:
Cardiolipin (CL) is an important component of the inner mitochondrial membrane where it constitutes about 20% of the total lipid composition. It is essential for the optimal function of numerous enzymes that are involved in mitochondrial energy metabolism (Wikipedia). Cardiolipin biosynthesis occurs mainly in the mitochondria, but there also exists an alternative synthesis route for CDP-diacylglycerol that takes place in the endoplasmic reticulum. This second route may supplement this pathway. All membrane-localized enzymes are coloured dark green in the image. First, dihydroxyacetone phosphate (or glycerone phosphate) from glycolysis is used by the cytosolic enzyme glycerol-3-phosphate dehydrogenase [NAD(+)] to synthesize sn-glycerol 3-phosphate. Second, the mitochondrial outer membrane enzyme glycerol-3-phosphate acyltransferase esterifies an acyl-group to the sn-1 position of sn-glycerol 3-phosphate to form 1-acyl-sn-glycerol 3-phosphate (lysophosphatidic acid or LPA). Third, the enzyme 1-acyl-sn-glycerol-3-phosphate acyltransferase converts LPA into phosphatidic acid (PA or 1,2-diacyl-sn-glycerol 3-phosphate) by esterifying an acyl-group to the sn-2 position of the glycerol backbone. PA is then transferred to the inner mitochondrial membrane to continue cardiolipin synthesis. Fourth, magnesium-dependent phosphatidate cytidylyltransferase catalyzes the conversion of PA into CDP-diacylglycerol. Fifth, CDP-diacylglycerol--glycerol-3-phosphate 3-phosphatidyltransferase synthesizes phosphatidylglycerophosphate (PGP). Sixth, phosphatidylglycerophosphatase and protein-tyrosine phosphatase dephosphorylates PGP to form phosphatidylglycerol (PG). Last, cardiolipin synthase catalyzes the synthesis of cardiolipin by transferring a phosphatidyl group from a second CDP-diacylglycerol to PG.

Reactions:
1. NADH + Dihydroxyacetone phosphate + Hydrogen Ion => NAD + Glycerol 3-phosphate; catalysed by Glycerol-3-phosphate dehydrogenase [NAD(+)], cytoplasmic (gpdh-2)
2. Palmitoleyl-CoA + Glycerol 3-phosphate => Coenzyme A + LPA(16:1(9Z)/0:0); catalysed by Probable glycerol-3-phosphate acyltransferase, mitochondrial (acl-6)
3. LPA(16:1(9Z)/0:0) + cis-Vaccenoyl-CoA => Coenzyme A + PA(16:1(9Z)/18:1(11Z)); catalysed by Putative 1-acyl-sn-glycerol-3-phosphate acyltransferase acl-1 (acl-1)
4. Transport: PA(16:1(9Z)/18:1(11Z)) [Mitochondrial Outer Membrane] => PA(16:1(9Z)/18:1(11Z)) [Mitochondrial Inner Membrane]
5. PA(16:1(9Z)/18:1(11Z)) + Cytidine triphosphate => CDP-DG(16:1(9Z)/18:1(11Z)) + Pyrophosphate; catalysed by Phosphatidate cytidylyltransferase (cdgs-1); EC 2.7.7.41
6. CDP-DG(16:1(9Z)/18:1(11Z)) + Glycerol 3-phosphate => Cytidine monophosphate + PGP(16:1(9Z)/18:1(11Z)); catalysed by CDP-diacylglycerol--glycerol-3-phosphate 3-phosphatidyltransferase (pgs-1); EC 2.7.8.5
7. Water + PGP(16:1(9Z)/18:1(11Z)) => PG(16:1(9Z)/18:1(11Z)) + Phosphate; catalysed by Uncharacterized protein (F13D11.3)
8. CDP-DG(18:3(6Z,9Z,12Z)/18:3(9Z,12Z,15Z)) + PG(16:1(9Z)/18:1(11Z)) => Cytidine monophosphate + CL(16:1(9Z)/18:1(11Z)/18:3(6Z,9Z,12Z)/18:3(9Z,12Z,15Z)); catalysed by Probable cardiolipin synthase (CMP-forming) (crls-1)

Linked pathways:
Glycolysis via Dihydroxyacetone phosphate

Proteins:
Probable glycerol-3-phosphate dehydrogenase 2 (gpdh-2, P34517); Probable cardiolipin synthase (CMP-forming) (crls-1, O01916); Uncharacterized protein (F13D11.3, Q19388); CDP-diacylglycerol--glycerol-3-phosphate 3-phosphatidyltransferase (pgs-1, Q9BL79); Phosphatidate cytidylyltransferase (cdgs-1, P53439); Putative 1-acyl-sn-glycerol-3-phosphate acyltransferase acl-1 (acl-1, Q93841); Probable glycerol-3-phosphate acyltransferase, mitochondrial (acl-6, Q22949)

Metabolites:
CDP-DG(16:1(9Z)/18:1(11Z)); CDP-DG(18:3(6Z,9Z,12Z)/18:3(9Z,12Z,15Z)); CL(16:1(9Z)/18:1(11Z)/18:3(6Z,9Z,12Z)/18:3(9Z,12Z,15Z)); Coenzyme A; Cytidine monophosphate; Cytidine triphosphate; Dihydroxyacetone phosphate; Glycerol 3-phosphate; Hydrogen Ion; LPA(16:1(9Z)/0:0); NAD; NADH; PA(16:1(9Z)/18:1(11Z)); PG(16:1(9Z)/18:1(11Z)); PGP(16:1(9Z)/18:1(11Z)); Palmitoleyl-CoA; Phosphate; Pyrophosphate; Water; cis-Vaccenoyl-CoA